One subsystem of Path2Models BMID000000141949, a genome-scale metabolic model of Methanocaldococcus infernus (strain DSM 11812 / JCM 15783 / ME): 1 reaction and 2 genes.
The model assigns no subsystems; reactions are grouped by the KEGG pathway of their KEGG reaction, so a group may be only a fragment of its pathway. Arrows are two-way because the pipeline did not curate directions.

1. (1S,2R)-1-C-(indol-3-yl)glycerol 3-phosphate D-glyceraldehyde-3-phosphate-lyase, EC 4.1.2.8, 4.2.1.20
   indole + D-glyceraldehyde 3-phosphate <=> (1S,2R)-1-C-(indol-3-yl)glycerol 3-phosphate(2-)  (intracellular)
   Genes: trpA [Metin_0334] or MetaCyc_GHL3_338_MONOMER

Genes: trpA, MetaCyc_GHL3_338_MONOMER

Subsystem: Benzoxazinoid biosynthesis